One subsystem of Path2Models BMID000000141447, a genome-scale metabolic model of Clostridium acetobutylicum (strain ATCC 824 / DSM 792 / JCM 1419 / LMG 5710 / VKM B-1787): 7 reactions and 12 genes.
The model assigns no subsystems; reactions are grouped by the KEGG pathway of their KEGG reaction, so a group may be only a fragment of its pathway. Arrows are two-way because the pipeline did not curate directions.

- CoA + acetoacetyl-CoA(4-) <-> 2 acetyl-CoA(4-) in the intracellular. Acetyl-CoA:acetyl-CoA C-acetyltransferase (EC 2.3.1.16, 2.3.1.9), encoded by CA_C2873 or CA_P0078. KEGG R00238.
- a 2-oxocarboxylate + D-lysinium(1+) <-> a D-amino acid + 6-amino-2-oxohexanoic acid zwitterion in the intracellular. D-Lysine:2-oxocarboxylate aminotransferase (EC 2.6.1.21), encoded by CA_C0792. KEGG R02851.
- H(+) + L-lysinium(1+) <-> CO(2) + cadaverine in the intracellular. L-lysine carboxy-lyase (cadaverine-forming) (EC 4.1.1.18), encoded by CA_C2338 or MetaCyc_GJIH_338_MONOMER or MetaCyc_GJIH_2387_MONOMER. KEGG R00462.
- H(+) + NADH(2-) + crotonoyl-CoA(4-) <-> butanoyl-CoA + NAD(+) in the intracellular. Butanoyl-CoA:(acceptor) 2,3-oxidoreductase (EC 1.3.1.44, 1.3.8.1, 1.3.99.2), encoded by CA_C2711. KEGG R01171.
- H(+) + crotonoyl-CoA(4-) + NADPH <-> butanoyl-CoA + NADP(+) in the intracellular. butanoyl-CoA:NADP+ 2,3-oxidoreductase (EC 1.3.1.86), encoded by MetaCyc_GJIH_2789_MONOMER. KEGG R09738.
- H(+) + NADH(2-) + acetoacetyl-CoA(4-) <-> (S)-3-hydroxybutanoyl-CoA(4-) + NAD(+) in the intracellular. (S)-3-Hydroxybutanoyl-CoA:NAD+ oxidoreductase (EC 1.1.1.157, 1.1.1.211, 1.1.1.35), encoded by CA_C2708. KEGG R01975.
- H2O + crotonoyl-CoA(4-) <-> (S)-3-hydroxybutanoyl-CoA(4-) in the intracellular. (S)-3-Hydroxybutanoyl-CoA hydro-lyase (EC 4.2.1.-, 4.2.1.116, 4.2.1.17, 4.2.1.55), encoded by CA_C2712 or MetaCyc_GJIH_2061_MONOMER or MetaCyc_GJIH_2065_MONOMER. KEGG R03026.

Subsystem: Lysine degradation